KBase model GCF_000006905.1: Pentose phosphate pathway
Organism: Caulobacter vibrioides CB15
13 reactions and 14 genes.
The model file names no subsystems; reactions are grouped by the subsystem or pathway that their identifiers have in BiGG, VMH, KEGG or MetaCyc, so a group may be only a fragment of its pathway.

1. ATP:D-ribose 5-phosphotransferase (rxn00772_c0), EC 2.7.1.15
   ATP + D-Ribose <-> ADP + H+ + ribose-5-phosphate  (cytosol)
   Genes: CC_0950
   KEGG R01051

2. D-ribose-5-phosphate aldose-ketose-isomerase (rxn00777_c0), EC 5.3.1.6
   ribose-5-phosphate <-> D-Ribulose5-phosphate  (cytosol)
   Genes: CC_2303
   KEGG R01056

3. D-Ribulose-5-phosphate 3-epimerase (rxn01116_c0), EC 5.1.3.1
   D-Ribulose5-phosphate <-> D-Xylulose5-phosphate  (cytosol)
   Genes: CC_0101
   KEGG R01529

4. Sedoheptulose-7-phosphate:D-glyceraldehyde-3-phosphate glycolaldehyde transferase (rxn01200_c0), EC 2.2.1.1
   Glyceraldehyde3-phosphate + Sedoheptulose7-phosphate <-> ribose-5-phosphate + D-Xylulose5-phosphate  (cytosol)
   Genes: CC_3620
   KEGG R01641

5. ATP:D-ribose-5-phosphate diphosphotransferase (rxn00770_c0), EC 2.7.6.1
   ATP + ribose-5-phosphate <-> AMP + H+ + PRPP  (cytosol)
   Genes: CC_0487
   KEGG R01049

6. ATP:2-dehydro-3-deoxy-D-gluconate 6-phosphotransferase (rxn01123_c0), EC 2.7.1.178, 2.7.1.45
   ATP + 2-keto-3-deoxygluconate <-> ADP + H+ + 2-Keto-3-deoxy-6-phosphogluconate  (cytosol)
   Genes: CC_1496 and CC_1057
   KEGG R01541

7. 2-dehydro-3-deoxy-D-gluconate-6-phosphate D-glyceraldehyde-3-phosphate-lyase (rxn03884_c0), EC 4.1.2.-, 4.1.2.14
   2-Keto-3-deoxy-6-phosphogluconate <-> Pyruvate + Glyceraldehyde3-phosphate  (cytosol)
   Genes: CC_1495
   KEGG R05605

8. sedoheptulose-7-phosphate:D-glyceraldehyde-3-phosphate glyceronetransferase (rxn01333_c0), EC 2.2.1.2
   Glyceraldehyde3-phosphate + Sedoheptulose7-phosphate <-> D-fructose-6-phosphate + D-Erythrose4-phosphate  (cytosol)
   Genes: CC_3614
   KEGG R08575

9. Deoxyribokinase (rxn01987_c0), EC 2.7.1.15
   ADP + H+ + deoxyribose-5-phosphate <-> ATP + Thyminose  (cytosol)
   Genes: CC_0950
   KEGG R02750

10. beta-D-Glucose-6-phosphate:NADP+ 1-oxoreductase (rxn01975_c0), EC 1.1.1.49
   NADP + beta-D-Glucose 6-phosphate <-> NADPH + H+ + 6-phospho-D-glucono-1-5-lactone  (cytosol)
   Genes: CC_2057
   KEGG R02736

11. 6-Phospho-D-glucono-1,5-lactone lactonohydrolase (rxn01476_c0), EC 3.1.1.31
   H2O + 6-phospho-D-glucono-1-5-lactone -> H+ + 6-Phospho-D-gluconate  (cytosol)
   Genes: CC_2056
   KEGG R02035

12. 6-Phospho-D-gluconate hydro-lyase(2-dehydro-3-deoxy-6-phospho-D-gluconate-forming) (rxn01477_c0), EC 4.2.1.12
   6-Phospho-D-gluconate -> H2O + 2-Keto-3-deoxy-6-phosphogluconate  (cytosol)
   Genes: CC_2055
   KEGG R02036

13. D-Glucono-1,5-lactone lactonohydrolase (rxn01107_c0), EC 3.1.1.17
   H2O + Gluconolactone -> H+ + GLCN  (cytosol)
   Genes: CC_1805 and CC_1224
   KEGG R01519